# De Novo Triacylglycerol Biosynthesis TG(18:3(6Z,9Z,12Z)/22:1(13Z)/22:6(4Z,7Z,10Z,13Z,16Z,19Z)) (SMP0075790, PW076806)

Organism: Bos taurus
Category: Metabolic

## Description
A triglyceride (TG, triacylglycerol, TAG, or triacylglyceride) is an ester derived from glycerol and three fatty acids. Triglycerides are the main constituents of body fat in humans and other animals, as well as vegetable fat. They are also present in the blood to enable the bidirectional transference of adipose fat and blood glucose from the liver, and are a major component of human skin oils (Wikipedia). De novo biosynthesis of triglycerides is also known as the phosphatidic acid pathway, and it is mainly associated with the liver and adipose tissue. All membrane-localized enzymes are coloured dark green in the image. First, dihydroxyacetone phosphate (or glycerone phosphate) from glycolysis is used by the cytosolic enzyme glycerol-3-phosphate dehydrogenase [NAD(+)] to synthesize sn-glycerol 3-phosphate. Second, the mitochondrial outer membrane enzyme glycerol-3-phosphate acyltransferase esterifies an acyl-group to the sn-1 position of sn-glycerol 3-phosphate to form 1-acyl-sn-glycerol 3-phosphate (lysophosphatidic acid or LPA). The next three steps are localized to the endoplasmic reticulum membrane. The enzyme 1-acyl-sn-glycerol-3-phosphate acyltransferase converts LPA into phosphatidic acid (1,2-diacyl-sn-glycerol 3-phosphate) by esterifying an acyl-group to the sn-2 position of the glycerol backbone. Next, magnesium-dependent phosphatidate phosphatase catalyzes the conversion of phosphatidic acid into diacylglycerol. Last, the enzyme diacylglycerol O-acyltransferase synthesizes triacylglycerol from diacylglycerol and a fatty acyl-CoA.

## Proteins
Glycerol-3-phosphate dehydrogenase [NAD(+)], cytoplasmic (GPD1, Q5EA88); Dihydroxyacetone phosphate acyltransferase (GNPAT, A4IF87); Lipin 1 (LPIN1, E1BPE8); Diacylglycerol O-acyltransferase 1 (DGAT1, Q8MK44); 1-acyl-sn-glycerol-3-phosphate acyltransferase alpha (AGPAT1, Q95JH2)

## Metabolites
Coenzyme A; DG(18:3(6Z,9Z,12Z)/22:1(13Z)/0:0); Dihydroxyacetone phosphate; Docosahexaenoyl-CoA; Erucoyl-CoA; Glycerol 3-phosphate; Hydrogen Ion; LPA(18:3(6Z,9Z,12Z)/0:0); NAD; NADH; PA(18:3(6Z,9Z,12Z)/22:1(13Z)); Phosphate; TG(18:3(6Z,9Z,12Z)/22:1(13Z)/22:6(4Z,7Z,10Z,13Z,16Z,19Z)); Water; gamma-Linolenoyl-CoA

## Steps
1. NADH + Dihydroxyacetone phosphate + Hydrogen Ion => NAD + Glycerol 3-phosphate; enzyme: Glycerol-3-phosphate dehydrogenase [NAD(+)], cytoplasmic (GPD1)
2. gamma-Linolenoyl-CoA + Glycerol 3-phosphate => Coenzyme A + LPA(18:3(6Z,9Z,12Z)/0:0); enzyme: Dihydroxyacetone phosphate acyltransferase (GNPAT)
3. Transport: LPA(18:3(6Z,9Z,12Z)/0:0) [Mitochondrial Outer Membrane] => LPA(18:3(6Z,9Z,12Z)/0:0) [Endoplasmic Reticulum Membrane]
4. LPA(18:3(6Z,9Z,12Z)/0:0) + Erucoyl-CoA => Coenzyme A + PA(18:3(6Z,9Z,12Z)/22:1(13Z)); enzyme: 1-acyl-sn-glycerol-3-phosphate acyltransferase alpha (AGPAT1)
5. Water + PA(18:3(6Z,9Z,12Z)/22:1(13Z)) => DG(18:3(6Z,9Z,12Z)/22:1(13Z)/0:0) + Phosphate; enzyme: Lipin 1 (LPIN1)
6. Docosahexaenoyl-CoA + DG(18:3(6Z,9Z,12Z)/22:1(13Z)/0:0) => Coenzyme A + TG(18:3(6Z,9Z,12Z)/22:1(13Z)/22:6(4Z,7Z,10Z,13Z,16Z,19Z)); enzyme: Diacylglycerol O-acyltransferase 1 (DGAT1)

## Linked pathways
Glycolysis via Dihydroxyacetone phosphate